Transport in Lacticaseibacillus paracasei (part 1 of 2)
Subsystem of Lactobacillus paracasei strain DPC4206 (Tjmoutinho/Lactobacillus), a genome-scale metabolic model of Lacticaseibacillus paracasei. It holds 113 reactions and 121 genes.
The model file names no subsystems; reactions are grouped by the subsystem or pathway that their identifiers have in BiGG, VMH, KEGG or MetaCyc, so a group may be only a fragment of its pathway.

reaction | equation | compartment | EC | gene rule | PMID
rxn10118_c: hydrogenase (ubiquinone-8: 2 protons) | 2 H+ [cytosol] + H2 [cytosol] + Ubiquinone-8 [cytosol] -> 2 H+ [extracellular] + Ubiquinol-8 [cytosol] | several | 1.18.99.1 | 1597__SBML_DOTqSBML_DOT__peg_._1518 or 1597__SBML_DOTqSBML_DOT__peg_._1519 or 1597__SBML_DOTqSBML_DOT__peg_._2482 | -
rxn05614_c: L-methionine R-oxide transport via ABC system | H2O [cytosol] + ATP [cytosol] + L-methionine R-oxide [extracellular] -> ADP [cytosol] + Phosphate [cytosol] + H+ [cytosol] + L-methionine R-oxide [cytosol] | several | - | (1597__SBML_DOTqSBML_DOT__peg_._1420 or 1597__SBML_DOTqSBML_DOT__peg_._1423 or 1597__SBML_DOTqSBML_DOT__peg_._604) and 1597__SBML_DOTqSBML_DOT__peg_._1425 | -
rxn10344_c: Lead (Pb+2) ABC transporter | H2O [cytosol] + ATP [cytosol] + Pb [cytosol] -> ADP [cytosol] + Phosphate [cytosol] + H+ [cytosol] + Pb [extracellular] | several | - | 1597__SBML_DOTqSBML_DOT__peg_._2161 or 1597__SBML_DOTqSBML_DOT__peg_._2890 or 1597__SBML_DOTqSBML_DOT__peg_._39 or 1597__SBML_DOTqSBML_DOT__peg_._93 | -
rxn05582_c: glycine transport in/out via proton symport | Glycine [extracellular] + H+ [extracellular] <-> Glycine [cytosol] + H+ [cytosol] | several | 2.A.3.1.- | 1597__SBML_DOTqSBML_DOT__peg_._1188 | -
rxn05542_c: oligopeptide-transporting ATPase | H2O [cytosol] + ATP [cytosol] + L-alanylglycine [extracellular] -> ADP [cytosol] + Phosphate [cytosol] + H+ [cytosol] + L-alanylglycine [cytosol] | several | 3.6.3.23, 3.A.1.5.- | (1597__SBML_DOTqSBML_DOT__peg_._2025 or 1597__SBML_DOTqSBML_DOT__peg_._2273 or 1597__SBML_DOTqSBML_DOT__peg_._510) or (1597__SBML_DOTqSBML_DOT__peg_._2023 or 1597__SBML_DOTqSBML_DOT__peg_._2276 or 1597__SBML_DOTqSBML_DOT__peg_._508) or (1597__SBML_DOTqSBML_DOT__peg_._2026 or 1597__SBML_DOTqSBML_DOT__peg_._2274 or 1597__SBML_DOTqSBML_DOT__peg_._509) or (1597__SBML_DOTqSBML_DOT__peg_._1452 or 1597__SBML_DOTqSBML_DOT__peg_._182 or 1597__SBML_DOTqSBML_DOT__peg_._2022 or 1597__SBML_DOTqSBML_DOT__peg_._3100 or 1597__SBML_DOTqSBML_DOT__peg_._323 or 1597__SBML_DOTqSBML_DOT__peg_._506) | -
rxn05545_c: Dipeptide transport via ABC system (ala-thr) | H2O [cytosol] + ATP [cytosol] + ala-L-Thr-L [extracellular] -> ADP [cytosol] + Phosphate [cytosol] + H+ [cytosol] + ala-L-Thr-L [cytosol] | several | 3.A.1.5.- | (1597__SBML_DOTqSBML_DOT__peg_._2025 or 1597__SBML_DOTqSBML_DOT__peg_._2273 or 1597__SBML_DOTqSBML_DOT__peg_._510) or (1597__SBML_DOTqSBML_DOT__peg_._2023 or 1597__SBML_DOTqSBML_DOT__peg_._2276 or 1597__SBML_DOTqSBML_DOT__peg_._508) or (1597__SBML_DOTqSBML_DOT__peg_._2026 or 1597__SBML_DOTqSBML_DOT__peg_._2274 or 1597__SBML_DOTqSBML_DOT__peg_._509) or (1597__SBML_DOTqSBML_DOT__peg_._1452 or 1597__SBML_DOTqSBML_DOT__peg_._182 or 1597__SBML_DOTqSBML_DOT__peg_._2022 or 1597__SBML_DOTqSBML_DOT__peg_._3100 or 1597__SBML_DOTqSBML_DOT__peg_._323 or 1597__SBML_DOTqSBML_DOT__peg_._506) | -
rxn05541_c: Dipeptide transport via ABC system (ala-glu) | H2O [cytosol] + ATP [cytosol] + ala-L-glu-L [extracellular] -> ADP [cytosol] + Phosphate [cytosol] + H+ [cytosol] + ala-L-glu-L [cytosol] | several | 3.A.1.5.- | (1597__SBML_DOTqSBML_DOT__peg_._2025 or 1597__SBML_DOTqSBML_DOT__peg_._2273 or 1597__SBML_DOTqSBML_DOT__peg_._510) or (1597__SBML_DOTqSBML_DOT__peg_._2023 or 1597__SBML_DOTqSBML_DOT__peg_._2276 or 1597__SBML_DOTqSBML_DOT__peg_._508) or (1597__SBML_DOTqSBML_DOT__peg_._2026 or 1597__SBML_DOTqSBML_DOT__peg_._2274 or 1597__SBML_DOTqSBML_DOT__peg_._509) or (1597__SBML_DOTqSBML_DOT__peg_._1452 or 1597__SBML_DOTqSBML_DOT__peg_._182 or 1597__SBML_DOTqSBML_DOT__peg_._2022 or 1597__SBML_DOTqSBML_DOT__peg_._3100 or 1597__SBML_DOTqSBML_DOT__peg_._323 or 1597__SBML_DOTqSBML_DOT__peg_._506) | -
rxn05647_c: salicin transport via PEP:Pyr PTS | Phosphoenolpyruvate [cytosol] + Salicin [extracellular] <-> Pyruvate [cytosol] + Salicin-6P [cytosol] | several | - | (1597__SBML_DOTqSBML_DOT__peg_._1277 or 1597__SBML_DOTqSBML_DOT__peg_._2343 or 1597__SBML_DOTqSBML_DOT__peg_._3177) and (1597__SBML_DOTqSBML_DOT__peg_._1277 or 1597__SBML_DOTqSBML_DOT__peg_._2343 or 1597__SBML_DOTqSBML_DOT__peg_._3177) and (1597__SBML_DOTqSBML_DOT__peg_._1277 or 1597__SBML_DOTqSBML_DOT__peg_._2343 or 1597__SBML_DOTqSBML_DOT__peg_._3177) and 1597__SBML_DOTqSBML_DOT__peg_._2179 | -
rxn05569_c: D-glucosamine transport via PEP:Pyr PTS | Phosphoenolpyruvate [cytosol] + GLUM [extracellular] <-> Pyruvate [cytosol] + D-Glucosamine phosphate [cytosol] | several | - | 1597__SBML_DOTqSBML_DOT__peg_._2179 | -
rxn05560_c: D-fructose transport via PEP:Pyr PTS | Phosphoenolpyruvate [cytosol] + D-Fructose [extracellular] <-> Pyruvate [cytosol] + D-fructose-1-phosphate [cytosol] | several | - | (1597__SBML_DOTqSBML_DOT__peg_._1702 or 1597__SBML_DOTqSBML_DOT__peg_._2353) and (1597__SBML_DOTqSBML_DOT__peg_._1702 or 1597__SBML_DOTqSBML_DOT__peg_._2353) and 1597__SBML_DOTqSBML_DOT__peg_._1702 and 1597__SBML_DOTqSBML_DOT__peg_._2179 | -
rxn05617_c: mannitol transport via PEP:Pyr PTS | Phosphoenolpyruvate [cytosol] + D-Mannitol [extracellular] <-> Pyruvate [cytosol] + D-mannitol-1-phosphate [cytosol] | several | - | (1597__SBML_DOTqSBML_DOT__peg_._3184 or 1597__SBML_DOTqSBML_DOT__peg_._575) and (1597__SBML_DOTqSBML_DOT__peg_._3186 or 1597__SBML_DOTqSBML_DOT__peg_._575) and (1597__SBML_DOTqSBML_DOT__peg_._3186 or 1597__SBML_DOTqSBML_DOT__peg_._575) and 1597__SBML_DOTqSBML_DOT__peg_._2179 | -
rxn05607_c: maltose transport via PEP:Pyr PTS | Phosphoenolpyruvate [cytosol] + Maltose [extracellular] <-> Pyruvate [cytosol] + maltose-6-phosphate [cytosol] | several | - | 1597__SBML_DOTqSBML_DOT__peg_._2179 and 1597__SBML_DOTqSBML_DOT__peg_._2978 and 1597__SBML_DOTqSBML_DOT__peg_._2978 | -
rxn05655_c: sucrose transport via PEP:Pyr PTS | Phosphoenolpyruvate [cytosol] + Sucrose [extracellular] <-> Pyruvate [cytosol] + 6-Phosphosucrose [cytosol] | several | - | 1597__SBML_DOTqSBML_DOT__peg_._2179 and 1597__SBML_DOTqSBML_DOT__peg_._466 and 1597__SBML_DOTqSBML_DOT__peg_._466 | -
rxn05567_c: Galactitol transport via PEP:Pyr PTS | Phosphoenolpyruvate [cytosol] + Dulcose [extracellular] <-> Pyruvate [cytosol] + Galactitol 1-phosphate [cytosol] | several | - | (1597__SBML_DOTqSBML_DOT__peg_._2941 or 1597__SBML_DOTqSBML_DOT__peg_._3033 or 1597__SBML_DOTqSBML_DOT__peg_._364) and 1597__SBML_DOTqSBML_DOT__peg_._2179 and 1597__SBML_DOTqSBML_DOT__peg_._363 and 1597__SBML_DOTqSBML_DOT__peg_._365 | -
rxn05485_c: N-Acetyl-D-glucosamine transport via PEP:Pyr PTS | Phosphoenolpyruvate [cytosol] + N-Acetyl-D-glucosamine [extracellular] <-> Pyruvate [cytosol] + N-Acetyl-D-glucosamine 6-phosphate [cytosol] | several | - | 1597__SBML_DOTqSBML_DOT__peg_._2179 | -
rxn05501_c: arbutin transport via PEP:Pyr PTS | Phosphoenolpyruvate [cytosol] + Ursin [extracellular] <-> Pyruvate [cytosol] + Arbutin-6P [cytosol] | several | - | (1597__SBML_DOTqSBML_DOT__peg_._1277 or 1597__SBML_DOTqSBML_DOT__peg_._2343 or 1597__SBML_DOTqSBML_DOT__peg_._3177) and (1597__SBML_DOTqSBML_DOT__peg_._1277 or 1597__SBML_DOTqSBML_DOT__peg_._2343 or 1597__SBML_DOTqSBML_DOT__peg_._3177) and (1597__SBML_DOTqSBML_DOT__peg_._1277 or 1597__SBML_DOTqSBML_DOT__peg_._2343 or 1597__SBML_DOTqSBML_DOT__peg_._3177) and 1597__SBML_DOTqSBML_DOT__peg_._2179 | -
rxn10865_c: Lactose transport via PEP:Pyr PTS | Phosphoenolpyruvate [cytosol] + LACT [extracellular] <-> Pyruvate [cytosol] + Lactose-6-phosphate [cytosol] | several | - | 1597__SBML_DOTqSBML_DOT__peg_._756 or 1597__SBML_DOTqSBML_DOT__peg_._756 | -
rxn10184_c: D-sorbitol transport via PEP:Pyr PTS | Phosphoenolpyruvate [cytosol] + Sorbitol [extracellular] <-> Pyruvate [cytosol] + Sorbitol 6-phosphate [cytosol] | several | - | 1597__SBML_DOTqSBML_DOT__peg_._2179 and 1597__SBML_DOTqSBML_DOT__peg_._3016 and 1597__SBML_DOTqSBML_DOT__peg_._3018 | -
rxn05610_c: D-mannose transport via PEP:Pyr PTS | Phosphoenolpyruvate [cytosol] + D-Mannose [extracellular] <-> Pyruvate [cytosol] + D-mannose-6-phosphate [cytosol] | several | - | (1597__SBML_DOTqSBML_DOT__peg_._2377 or 1597__SBML_DOTqSBML_DOT__peg_._3133 or 1597__SBML_DOTqSBML_DOT__peg_._536) or ((1597__SBML_DOTqSBML_DOT__peg_._2378 or 1597__SBML_DOTqSBML_DOT__peg_._3134) and (1597__SBML_DOTqSBML_DOT__peg_._3135 or 1597__SBML_DOTqSBML_DOT__peg_._597) and 1597__SBML_DOTqSBML_DOT__peg_._2179 and 1597__SBML_DOTqSBML_DOT__peg_._3135) | -
rxn05226_c: D-glucose transport via PEP:Pyr PTS | D-Glucose [extracellular] + Phosphoenolpyruvate [cytosol] <-> Pyruvate [cytosol] + D-glucose-6-phosphate [cytosol] | several | - | (1597__SBML_DOTqSBML_DOT__peg_._1878 and 1597__SBML_DOTqSBML_DOT__peg_._1880 and 1597__SBML_DOTqSBML_DOT__peg_._1880) or (1597__SBML_DOTqSBML_DOT__peg_._1878 and 1597__SBML_DOTqSBML_DOT__peg_._1880 and 1597__SBML_DOTqSBML_DOT__peg_._1880 and 1597__SBML_DOTqSBML_DOT__peg_._2179) or (1597__SBML_DOTqSBML_DOT__peg_._2978 and 1597__SBML_DOTqSBML_DOT__peg_._2978) | -
rxn02005_c: trehalose transport via PEP:Pyr PTS | Phosphoenolpyruvate [cytosol] + TRHL [extracellular] <-> Pyruvate [cytosol] + Trehalose 6-phosphate [cytosol] | several | - | 1597__SBML_DOTqSBML_DOT__peg_._2179 and 1597__SBML_DOTqSBML_DOT__peg_._795 and 1597__SBML_DOTqSBML_DOT__peg_._795 | -
rxn05518_c: cellobiose transport via PEP:Pyr PTS | Phosphoenolpyruvate [cytosol] + CELB [extracellular] <-> Pyruvate [cytosol] + cellobiose 6-phoshate [cytosol] | several | - | ((1597__SBML_DOTqSBML_DOT__peg_._2197 or 1597__SBML_DOTqSBML_DOT__peg_._2937 or 1597__SBML_DOTqSBML_DOT__peg_._3121 or 1597__SBML_DOTqSBML_DOT__peg_._490) and (1597__SBML_DOTqSBML_DOT__peg_._2199 or 1597__SBML_DOTqSBML_DOT__peg_._2931 or 1597__SBML_DOTqSBML_DOT__peg_._3124 or 1597__SBML_DOTqSBML_DOT__peg_._495)) or (1597__SBML_DOTqSBML_DOT__peg_._2200 or 1597__SBML_DOTqSBML_DOT__peg_._2526 or 1597__SBML_DOTqSBML_DOT__peg_._2932 or 1597__SBML_DOTqSBML_DOT__peg_._3123) | -
rxn05516_c: Cadmium-translocating P-type ATPase | H2O [cytosol] + ATP [cytosol] + Cd2+ [cytosol] -> ADP [cytosol] + Phosphate [cytosol] + H+ [cytosol] + Cd2+ [extracellular] | several | 3.6.3.3, 3.6.3.46, 3.A.3.-.- | 1597__SBML_DOTqSBML_DOT__peg_._2161 or 1597__SBML_DOTqSBML_DOT__peg_._2890 or 1597__SBML_DOTqSBML_DOT__peg_._39 or 1597__SBML_DOTqSBML_DOT__peg_._93 | -
rxn05158_c: ATP phosphohydrolase (glycerol-3-phosphate-importing) | H2O [cytosol] + ATP [cytosol] + Glycerol-3-phosphate [extracellular] -> ADP [cytosol] + Phosphate [cytosol] + H+ [cytosol] + Glycerol-3-phosphate [cytosol] | several | 3.6.3.20, 7.6.2.j | 1597__SBML_DOTqSBML_DOT__peg_._3065 or 1597__SBML_DOTqSBML_DOT__peg_._3063 or 1597__SBML_DOTqSBML_DOT__peg_._3064 | -
rxn05319_c: H2Ot5 | H2O [cytosol] -> H2O [extracellular] | several | - | - | -
rxn05539_c: oligopeptide-transporting ATPase | H2O [cytosol] + ATP [cytosol] + Cys-Gly [extracellular] -> ADP [cytosol] + Phosphate [cytosol] + H+ [cytosol] + Cys-Gly [cytosol] | several | 3.6.3.23, 3.A.1.5.- | (1597__SBML_DOTqSBML_DOT__peg_._2025 or 1597__SBML_DOTqSBML_DOT__peg_._2273 or 1597__SBML_DOTqSBML_DOT__peg_._510) or (1597__SBML_DOTqSBML_DOT__peg_._2023 or 1597__SBML_DOTqSBML_DOT__peg_._2276 or 1597__SBML_DOTqSBML_DOT__peg_._508) or (1597__SBML_DOTqSBML_DOT__peg_._2026 or 1597__SBML_DOTqSBML_DOT__peg_._2274 or 1597__SBML_DOTqSBML_DOT__peg_._509) or (1597__SBML_DOTqSBML_DOT__peg_._1452 or 1597__SBML_DOTqSBML_DOT__peg_._182 or 1597__SBML_DOTqSBML_DOT__peg_._2022 or 1597__SBML_DOTqSBML_DOT__peg_._3100 or 1597__SBML_DOTqSBML_DOT__peg_._323 or 1597__SBML_DOTqSBML_DOT__peg_._506) | -
rxn05571_c: D-gluconate transport via proton symport, reversible | H+ [extracellular] + GLCN [extracellular] <-> H+ [cytosol] + GLCN [cytosol] | several | - | 1597__SBML_DOTqSBML_DOT__peg_._252 | -
rxn05466_c: Ammonia transport via diffusion | NH3 [extracellular] <-> NH3 [cytosol] | several | - | 1597__SBML_DOTqSBML_DOT__peg_._822 | -
rxn05585_c: hexanesulfonate transport via ABC system | H2O [cytosol] + ATP [cytosol] + hexanesulfonate [extracellular] -> ADP [cytosol] + Phosphate [cytosol] + H+ [cytosol] + hexanesulfonate [cytosol] | several | - | 1597__SBML_DOTqSBML_DOT__peg_._2712 | -
rxn05555_c: iron (II) transport via ABC system | H2O [cytosol] + ATP [cytosol] + Fe2+ [extracellular] -> ADP [cytosol] + Phosphate [cytosol] + H+ [cytosol] + Fe2+ [cytosol] | several | - | 1597__SBML_DOTqSBML_DOT__peg_._1566 | -
rxn05535_c: oligopeptide-transporting ATPase | H2O [cytosol] + ATP [cytosol] + Gly-Met [extracellular] -> ADP [cytosol] + Phosphate [cytosol] + H+ [cytosol] + Gly-Met [cytosol] | several | 3.6.3.23, 3.A.1.5.- | (1597__SBML_DOTqSBML_DOT__peg_._2025 or 1597__SBML_DOTqSBML_DOT__peg_._2273 or 1597__SBML_DOTqSBML_DOT__peg_._510) or (1597__SBML_DOTqSBML_DOT__peg_._2023 or 1597__SBML_DOTqSBML_DOT__peg_._2276 or 1597__SBML_DOTqSBML_DOT__peg_._508) or (1597__SBML_DOTqSBML_DOT__peg_._2026 or 1597__SBML_DOTqSBML_DOT__peg_._2274 or 1597__SBML_DOTqSBML_DOT__peg_._509) or (1597__SBML_DOTqSBML_DOT__peg_._1452 or 1597__SBML_DOTqSBML_DOT__peg_._182 or 1597__SBML_DOTqSBML_DOT__peg_._2022 or 1597__SBML_DOTqSBML_DOT__peg_._3100 or 1597__SBML_DOTqSBML_DOT__peg_._323 or 1597__SBML_DOTqSBML_DOT__peg_._506) | -
rxn05145_c: phosphate-transporting ATPase | H2O [cytosol] + ATP [cytosol] + Phosphate [extracellular] <-> ADP [cytosol] + 2 Phosphate [cytosol] + H+ [cytosol] | several | 3.6.3.27, 3.A.1.7.-, 7.3.2.1 | (1597__SBML_DOTqSBML_DOT__peg_._1088 or 1597__SBML_DOTqSBML_DOT__peg_._1638) and (1597__SBML_DOTqSBML_DOT__peg_._1091 or 1597__SBML_DOTqSBML_DOT__peg_._1092) and 1597__SBML_DOTqSBML_DOT__peg_._1089 and 1597__SBML_DOTqSBML_DOT__peg_._1090 | -
rxn05219_c: nonpolar-amino-acid-transporting ATPase | H2O [cytosol] + ATP [cytosol] + L-Methionine [extracellular] -> ADP [cytosol] + Phosphate [cytosol] + L-Methionine [cytosol] + H+ [cytosol] | several | 3.6.3.22 | (1597__SBML_DOTqSBML_DOT__peg_._1420 or 1597__SBML_DOTqSBML_DOT__peg_._1423 or 1597__SBML_DOTqSBML_DOT__peg_._604) and 1597__SBML_DOTqSBML_DOT__peg_._1425 | -
rxn10113_c: cytochrome oxidase bo3 (ubiquinol-8: 2.5 protons) | 0.5 O2 [cytosol] + 2.5 H+ [cytosol] + Ubiquinol-8 [cytosol] -> H2O [cytosol] + 2.5 H+ [extracellular] + Ubiquinone-8 [cytosol] | several | - | (1597__SBML_DOTqSBML_DOT__peg_._1518 or 1597__SBML_DOTqSBML_DOT__peg_._1519 or 1597__SBML_DOTqSBML_DOT__peg_._2481) and (1597__SBML_DOTqSBML_DOT__peg_._1518 or 1597__SBML_DOTqSBML_DOT__peg_._1519 or 1597__SBML_DOTqSBML_DOT__peg_._2482) | -
rxn05184_c: Choline ABC transport | H2O [cytosol] + ATP [cytosol] + Choline sulfate [extracellular] -> ADP [cytosol] + Phosphate [cytosol] + H+ [cytosol] + Choline sulfate [cytosol] | several | - | 1597__SBML_DOTqSBML_DOT__peg_._35 | -
rxn05150_c: zinc transport via ABC system | H2O [cytosol] + ATP [cytosol] + Zn2+ [extracellular] -> ADP [cytosol] + Phosphate [cytosol] + Zn2+ [cytosol] + H+ [cytosol] | several | 3.A.1.15.-, 7.2.2.s | 1597__SBML_DOTqSBML_DOT__peg_._254 | -
rxn05159_c: choline transport via ABC system | H2O [cytosol] + ATP [cytosol] + Choline [extracellular] -> ADP [cytosol] + Phosphate [cytosol] + H+ [cytosol] + Choline [cytosol] | several | - | 1597__SBML_DOTqSBML_DOT__peg_._35 | -
rxn05533_c: oligopeptide-transporting ATPase | H2O [cytosol] + ATP [cytosol] + ala-L-asp-L [extracellular] -> ADP [cytosol] + Phosphate [cytosol] + H+ [cytosol] + ala-L-asp-L [cytosol] | several | 3.6.3.23, 3.A.1.5.- | (1597__SBML_DOTqSBML_DOT__peg_._2025 or 1597__SBML_DOTqSBML_DOT__peg_._2273 or 1597__SBML_DOTqSBML_DOT__peg_._510) or (1597__SBML_DOTqSBML_DOT__peg_._2023 or 1597__SBML_DOTqSBML_DOT__peg_._2276 or 1597__SBML_DOTqSBML_DOT__peg_._508) or (1597__SBML_DOTqSBML_DOT__peg_._2026 or 1597__SBML_DOTqSBML_DOT__peg_._2274 or 1597__SBML_DOTqSBML_DOT__peg_._509) or (1597__SBML_DOTqSBML_DOT__peg_._1452 or 1597__SBML_DOTqSBML_DOT__peg_._182 or 1597__SBML_DOTqSBML_DOT__peg_._2022 or 1597__SBML_DOTqSBML_DOT__peg_._3100 or 1597__SBML_DOTqSBML_DOT__peg_._323 or 1597__SBML_DOTqSBML_DOT__peg_._506) | -
rxn05612_c: melibiose transport in via symport | H+ [extracellular] + Melibiose [extracellular] <-> H+ [cytosol] + Melibiose [cytosol] | several | - | 1597__SBML_DOTqSBML_DOT__peg_._1571 | -
rxn05552_c: ethanesulfonate transport via ABC system | H2O [cytosol] + ATP [cytosol] + ethanesulfonate [extracellular] -> ADP [cytosol] + Phosphate [cytosol] + H+ [cytosol] + ethanesulfonate [cytosol] | several | - | 1597__SBML_DOTqSBML_DOT__peg_._2712 | -
rxn05172_c: ATP phosphohydrolase (taurine-importing) | H2O [cytosol] + ATP [cytosol] + Taurine [extracellular] -> ADP [cytosol] + Phosphate [cytosol] + H+ [cytosol] + Taurine [cytosol] | several | 3.6.3.36, 3.A.1.17.- | 1597__SBML_DOTqSBML_DOT__peg_._2712 or 1597__SBML_DOTqSBML_DOT__peg_._130 | -
rxn05681_c: 2-dehydro-3-deoxy-D-gluconate transport via proton symport, reversible | H+ [extracellular] + 2-keto-3-deoxygluconate [extracellular] <-> H+ [cytosol] + 2-keto-3-deoxygluconate [cytosol] | several | - | 1597__SBML_DOTqSBML_DOT__peg_._2996 | -
rxn12850_c: Gly-Phe ABC transporters | H2O [cytosol] + ATP [cytosol] + Gly-Phe [extracellular] -> ADP [cytosol] + Phosphate [cytosol] + H+ [cytosol] + Gly-Phe [cytosol] | several | 3.A.1.5.- | (1597__SBML_DOTqSBML_DOT__peg_._2025 or 1597__SBML_DOTqSBML_DOT__peg_._2273 or 1597__SBML_DOTqSBML_DOT__peg_._510) or (1597__SBML_DOTqSBML_DOT__peg_._2023 or 1597__SBML_DOTqSBML_DOT__peg_._2276 or 1597__SBML_DOTqSBML_DOT__peg_._508) or (1597__SBML_DOTqSBML_DOT__peg_._2026 or 1597__SBML_DOTqSBML_DOT__peg_._2274 or 1597__SBML_DOTqSBML_DOT__peg_._509) or (1597__SBML_DOTqSBML_DOT__peg_._1452 or 1597__SBML_DOTqSBML_DOT__peg_._182 or 1597__SBML_DOTqSBML_DOT__peg_._2022 or 1597__SBML_DOTqSBML_DOT__peg_._3100 or 1597__SBML_DOTqSBML_DOT__peg_._323 or 1597__SBML_DOTqSBML_DOT__peg_._506) | -
rxn05649_c: D-serine transport via proton symport | H+ [extracellular] + D-Serine [extracellular] <-> H+ [cytosol] + D-Serine [cytosol] | several | 2.A.3.1.- | 1597__SBML_DOTqSBML_DOT__peg_._1188 | -
rxn05307_c: SERt2 | L-Serine [extracellular] + H+ [extracellular] <-> L-Serine [cytosol] + H+ [cytosol] | several | 2.A.42.-.- | 1597__SBML_DOTqSBML_DOT__peg_._1188 | -
rxn05671_c: D-xylose transport in via proton symport | H+ [extracellular] + Xylose [extracellular] <-> H+ [cytosol] + Xylose [cytosol] | several | - | 1597__SBML_DOTqSBML_DOT__peg_._722 | -
rxn05183_c: D-methionine transport via ABC system | H2O [cytosol] + ATP [cytosol] + D-Methionine [extracellular] -> ADP [cytosol] + Phosphate [cytosol] + H+ [cytosol] + D-Methionine [cytosol] | several | 7.4.2.j | (1597__SBML_DOTqSBML_DOT__peg_._1420 or 1597__SBML_DOTqSBML_DOT__peg_._1423 or 1597__SBML_DOTqSBML_DOT__peg_._604) and 1597__SBML_DOTqSBML_DOT__peg_._1425 | -
rxn05193_c: Butyro-betaine ABC transport | H2O [cytosol] + ATP [cytosol] + Butyro-betaine [extracellular] -> ADP [cytosol] + Phosphate [cytosol] + H+ [cytosol] + Butyro-betaine [cytosol] | several | - | (1597__SBML_DOTqSBML_DOT__peg_._2886 or 1597__SBML_DOTqSBML_DOT__peg_._2991 or 1597__SBML_DOTqSBML_DOT__peg_._419) and (1597__SBML_DOTqSBML_DOT__peg_._2887 or 1597__SBML_DOTqSBML_DOT__peg_._2894 or 1597__SBML_DOTqSBML_DOT__peg_._420) and (1597__SBML_DOTqSBML_DOT__peg_._2887 or 1597__SBML_DOTqSBML_DOT__peg_._2894 or 1597__SBML_DOTqSBML_DOT__peg_._421) | -
rxn12848_c: Gly-Cys ABC transporters | H2O [cytosol] + ATP [cytosol] + Gly-Cys [extracellular] -> ADP [cytosol] + Phosphate [cytosol] + H+ [cytosol] + Gly-Cys [cytosol] | several | 3.A.1.5.- | (1597__SBML_DOTqSBML_DOT__peg_._2025 or 1597__SBML_DOTqSBML_DOT__peg_._2273 or 1597__SBML_DOTqSBML_DOT__peg_._510) or (1597__SBML_DOTqSBML_DOT__peg_._2023 or 1597__SBML_DOTqSBML_DOT__peg_._2276 or 1597__SBML_DOTqSBML_DOT__peg_._508) or (1597__SBML_DOTqSBML_DOT__peg_._2026 or 1597__SBML_DOTqSBML_DOT__peg_._2274 or 1597__SBML_DOTqSBML_DOT__peg_._509) or (1597__SBML_DOTqSBML_DOT__peg_._1452 or 1597__SBML_DOTqSBML_DOT__peg_._182 or 1597__SBML_DOTqSBML_DOT__peg_._2022 or 1597__SBML_DOTqSBML_DOT__peg_._3100 or 1597__SBML_DOTqSBML_DOT__peg_._323 or 1597__SBML_DOTqSBML_DOT__peg_._506) | -
rxn05202_c: Xanthine ion-coupled transport | H+ [extracellular] + XAN [extracellular] <-> H+ [cytosol] + XAN [cytosol] | several | 2.A.40.-.- | 1597__SBML_DOTqSBML_DOT__peg_._1289 | -
rxn05547_c: oligopeptide-transporting ATPase | H2O [cytosol] + ATP [cytosol] + Gly-Gln [extracellular] -> ADP [cytosol] + Phosphate [cytosol] + H+ [cytosol] + Gly-Gln [cytosol] | several | 3.6.3.23, 3.A.1.5.- | (1597__SBML_DOTqSBML_DOT__peg_._2025 or 1597__SBML_DOTqSBML_DOT__peg_._2273 or 1597__SBML_DOTqSBML_DOT__peg_._510) or (1597__SBML_DOTqSBML_DOT__peg_._2023 or 1597__SBML_DOTqSBML_DOT__peg_._2276 or 1597__SBML_DOTqSBML_DOT__peg_._508) or (1597__SBML_DOTqSBML_DOT__peg_._2026 or 1597__SBML_DOTqSBML_DOT__peg_._2274 or 1597__SBML_DOTqSBML_DOT__peg_._509) or (1597__SBML_DOTqSBML_DOT__peg_._1452 or 1597__SBML_DOTqSBML_DOT__peg_._182 or 1597__SBML_DOTqSBML_DOT__peg_._2022 or 1597__SBML_DOTqSBML_DOT__peg_._3100 or 1597__SBML_DOTqSBML_DOT__peg_._323 or 1597__SBML_DOTqSBML_DOT__peg_._506) | -
rxn05645_c: riboflavin transport in via proton symport | H+ [extracellular] + Riboflavin [extracellular] <-> H+ [cytosol] + Riboflavin [cytosol] | several | - | 1597__SBML_DOTqSBML_DOT__peg_._1729 | -